# Carbon metabolism - Arachis hypogaea (peanut)
KEGG pathway ahf01200
Organism: Arachis hypogaea (peanut) (Eukaryotes > Plants > Eudicots > Pea family)
Genes are placed on KEGG's reference pathway by orthology. The organism may not use every step.
Class: Pathway map

Carbon metabolism is the most basic aspect of life. This map presents an overall view of central carbon metabolism, where the number of carbons is shown for each compound denoted by a circle, excluding a cofactor (CoA, CoM, THF, or THMPT) that is replaced by an asterisk. The map contains carbon utilization pathways of glycolysis (map00010), pentose phosphate pathway (map00030), and citrate cycle (map00020), and six known carbon fixation pathways (map00710 and map00720) as well as some pathways of methane metabolism (map00680). The six carbon fixation pathways are: (1) reductive pentose phosphate cycle (Calvin cycle) in plants and cyanobacteria that perform oxygenic photosynthesis, (2) reductive citrate cycle in photosynthetic green sulfur bacteria and some chemolithoautotrophs, (3) 3-hydroxypropionate bi-cycle in photosynthetic green nonsulfur bacteria, two variants of 4-hydroxybutyrate pathways in Crenarchaeota called (4) hydroxypropionate-hydroxybutyrate cycle and (5) dicarboxylate-hydroxybutyrate cycle, and (6) reductive acetyl-CoA pathway in methanogenic bacteria.

[Reductive pentose phosphate cycle (Calvin cycle) (module M00165, complete in this genome)]
(1) CO2 + D-Ribulose 1,5-bisphosphate => 3-Phospho-D-glycerate. D-Ribulose 1,5-bisphosphate + CO2 + H2O <=> 2 3-Phospho-D-glycerate (R00024, EC 4.1.1.39). Catalysed by ribulose-bisphosphate carboxylase large chain: 112709235, 112711070, rbcL (36489124); ribulose-bisphosphate carboxylase small chain: 112698000, 112716705, 112716706, 112723566, 112744971, 112783179, 112783400, 112798257.
(2) 3-Phospho-D-glycerate <=> 3-Phospho-D-glyceroyl phosphate. ATP + 3-Phospho-D-glycerate <=> ADP + 3-Phospho-D-glyceroyl phosphate (R01512, EC 2.7.2.3). Catalysed by phosphoglycerate kinase: 112702925, 112702930, 112716734, 112769159, 112771877, 112783438.
(3) 3-Phospho-D-glyceroyl phosphate <=> D-Glyceraldehyde 3-phosphate. D-Glyceraldehyde 3-phosphate + Orthophosphate + NAD+ <=> 3-Phospho-D-glyceroyl phosphate + NADH + H+ (R01061, EC 1.2.1.12). Catalysed by glyceraldehyde 3-phosphate dehydrogenase (phosphorylating): 112697241, 112702943, 112715058, 112755141, 112769337, 112770780, 112783667, 112790380. Alternatively: D-Glyceraldehyde 3-phosphate + Orthophosphate + NADP+ <=> 3-Phospho-D-glyceroyl phosphate + NADPH + H+ (R01063, EC 1.2.1.13). Catalysed by glyceraldehyde-3-phosphate dehydrogenase (NADP+) (phosphorylating): 112697048, 112705728, 112754934, 112764375, 112785096, 112785966.
(4) D-Glyceraldehyde 3-phosphate <=> Glycerone phosphate (R01015, EC 5.3.1.1). Catalysed by triosephosphate isomerase (TIM): 112696599, 112706703, 112754293, 112771605.
(5) D-Glyceraldehyde 3-phosphate + Glycerone phosphate <=> D-Fructose 1,6-bisphosphate. D-Fructose 1,6-bisphosphate <=> Glycerone phosphate + D-Glyceraldehyde 3-phosphate (R01068, EC 4.1.2.13). Catalysed by fructose-bisphosphate aldolase, class I: 112696650, 112701780, 112702847, 112712024, 112728870, 112736939, 112754444, 112758867, 112764572, 112764656, 112765524, 112780016, 112789141, 112789142, 140172901.
(6) D-Fructose 1,6-bisphosphate => D-Fructose 6-phosphate. D-Fructose 1,6-bisphosphate + H2O <=> D-Fructose 6-phosphate + Orthophosphate (R00762, EC 3.1.3.11). Catalysed by fructose-1,6-bisphosphatase I: 112712431, 112714906, 112733379, 112742449, 112743487, 112751916, 112779417, 112783164, 112791313, 112796879, 112802977.
(7) D-Fructose 6-phosphate + D-Glyceraldehyde 3-phosphate <=> D-Erythrose 4-phosphate + D-Xylulose 5-phosphate (R01067, EC 2.2.1.1). Catalysed by transketolase: 112712350, 112752761, 112775378.
(8) D-Erythrose 4-phosphate + Glycerone phosphate => Sedoheptulose 1,7-bisphosphate. Sedoheptulose 1,7-bisphosphate <=> Glycerone phosphate + D-Erythrose 4-phosphate (R01829, EC 4.1.2.13). Catalysed by fructose-bisphosphate aldolase, class I: 112696650, 112701780, 112702847, 112712024, 112728870, 112736939, 112754444, 112758867, 112764572, 112764656, 112765524, 112780016, 112789141, 112789142, 140172901.
(9) From the product of step 7: D-Erythrose 4-phosphate + D-Fructose 6-phosphate <=> Sedoheptulose 7-phosphate + D-Glyceraldehyde 3-phosphate. Sedoheptulose 7-phosphate + D-Glyceraldehyde 3-phosphate <=> D-Erythrose 4-phosphate + D-Fructose 6-phosphate (R08575, EC 2.2.1.2). Catalysed by transaldolase: 112720982, 112744996, 112798282, 112803136.
(10) From the product of step 8: Sedoheptulose 1,7-bisphosphate => Sedoheptulose 7-phosphate. Sedoheptulose 1,7-bisphosphate + H2O <=> Sedoheptulose 7-phosphate + Orthophosphate (R01845, EC 3.1.3.37). Catalysed by sedoheptulose-bisphosphatase: 112702707, 112766024.
(11) Sedoheptulose 7-phosphate + D-Glyceraldehyde 3-phosphate <=> D-Ribose 5-phosphate + D-Xylulose 5-phosphate (R01641, EC 2.2.1.1). Catalysed by transketolase: 112712350, 112752761, 112775378.
(12) D-Ribose 5-phosphate <=> D-Ribulose 5-phosphate (R01056, EC 5.3.1.6). Catalysed by ribose 5-phosphate isomerase A: 112695442, 112711993, 112717849, 112735623, 112741539, 112748178, 112758256, 112775529, 112796245, 112800465.
(13) From the product of step 11: D-Xylulose 5-phosphate <=> D-Ribulose 5-phosphate. D-Ribulose 5-phosphate <=> D-Xylulose 5-phosphate (R01529, EC 5.1.3.1). Catalysed by ribulose-phosphate 3-epimerase: 112697217, 112710101, 112716306, 112722513, 112755114, 112783638.
(14) D-Ribulose 5-phosphate => D-Ribulose 1,5-bisphosphate. ATP + D-Ribulose 5-phosphate <=> ADP + D-Ribulose 1,5-bisphosphate (R01523, EC 2.7.1.19). Catalysed by phosphoribulokinase: 112747475, 112800082.

[Photorespiration (module M00532, complete in this genome)]
(1) D-Ribulose 1,5-bisphosphate => 2-Phosphoglycolate + 3-Phospho-D-glycerate. D-Ribulose 1,5-bisphosphate + Oxygen <=> 3-Phospho-D-glycerate + 2-Phosphoglycolate (R03140, EC 4.1.1.39). Catalysed by ribulose-bisphosphate carboxylase large chain: 112709235, 112711070, rbcL; ribulose-bisphosphate carboxylase small chain: 112698000, 112716705, 112716706, 112723566, 112744971, 112783179, 112783400, 112798257.
(2) 2-Phosphoglycolate => Glycolate. 2-Phosphoglycolate + H2O <=> Glycolate + Orthophosphate (R01334, EC 3.1.3.18). Catalysed by phosphoglycolate phosphatase: 112741358, 112744305, 112796069, 112797604.
(3) Glycolate + Oxygen <=> Glyoxylate + Hydrogen peroxide (R00475, EC 1.1.3.15). Catalysed by (S)-2-hydroxy-acid oxidase: 112703455, 112714323, 112714328, 112734766, 112771644, 112783024, 112783025, 112792529.
(4) Hydrogen peroxide => Oxygen. 2 Hydrogen peroxide <=> Oxygen + 2 H2O (R00009, EC 1.11.1.6). Catalysed by catalase: 112705704, 112705705, 112764307, 112764308.
(5) From the product of step 3: Glyoxylate + L-Glutamate => 2-Oxoglutarate + Glycine. Glycine + 2-Oxoglutarate <=> Glyoxylate + L-Glutamate (R00372, EC 2.6.1.4, 2.6.1.44). Catalysed by alanine-glyoxylate transaminase / (R)-3-amino-2-methylpropionate-pyruvate transaminase: 112719918, 112728127, 112733266, 112743801, 112751474, 112791240, 112793367, 112797146; alanine-glyoxylate transaminase / serine-glyoxylate transaminase / serine-pyruvate transaminase: 112702092, 112765513; glutamate--glyoxylate aminotransferase: 112749967, 112801167.
  Alternative to step 5: Glyoxylate => Glycine. L-Alanine + Glyoxylate <=> Pyruvate + Glycine (R00369, EC 2.6.1.44). Catalysed by alanine-glyoxylate transaminase / (R)-3-amino-2-methylpropionate-pyruvate transaminase: 112719918, 112728127, 112733266, 112743801, 112751474, 112791240, 112793367, 112797146; alanine-glyoxylate transaminase / serine-glyoxylate transaminase / serine-pyruvate transaminase: 112702092, 112765513; glutamate--glyoxylate aminotransferase: 112749967, 112801167.
(6) Glycine => L-Serine. 5,10-Methylenetetrahydrofolate + Glycine + H2O <=> Tetrahydrofolate + L-Serine (R00945, EC 2.1.2.1). Catalysed by glycine hydroxymethyltransferase: 112703295, 112706127, 112714376, 112714976, 112733814, 112736246, 112743580, 112747366, 112764808, 112764960, 112783585, 112786673, 112791708, 112792644, 112796958, 112799980.
(7) L-Serine + Glyoxylate <=> Hydroxypyruvate + Glycine (R00588, EC 2.6.1.45). Catalysed by alanine-glyoxylate transaminase / serine-glyoxylate transaminase / serine-pyruvate transaminase: 112702092, 112765513.
(8) Hydroxypyruvate => D-Glycerate. D-Glycerate + NAD+ <=> Hydroxypyruvate + NADH + H+ (R01388, EC 1.1.1.29, 1.1.1.81). Catalysed by glycerate dehydrogenase: 112712194, 112777569; glyoxylate/hydroxypyruvate reductase: 112710097, 112728355, 112754317, 112777624, 112777625. Alternatively: D-Glycerate + NADP+ <=> Hydroxypyruvate + NADPH + H+ (R01392, EC 1.1.1.79, 1.1.1.81). Catalysed by glyoxylate/hydroxypyruvate reductase: 112710097, 112728355, 112754317, 112777624, 112777625; glyoxylate/succinic semialdehyde reductase: 112706530, 112726410, 112733328, 112771285, 114924098.
(9) D-Glycerate => 3-Phospho-D-glycerate. ATP + D-Glycerate <=> ADP + 3-Phospho-D-glycerate (R01514, EC 2.7.1.31). Catalysed by D-glycerate 3-kinase: 112709823, 112728121, 112776881.
(10) From the product of step 7: Glycine => Ammonia. Glycine + Tetrahydrofolate + NAD+ <=> 5,10-Methylenetetrahydrofolate + Ammonia + CO2 + NADH + H+ (R01221, EC 1.4.1.27). Catalysed by glycine cleavage system P protein (glycine dehydrogenase): 112697663, 112755922; dihydrolipoyl dehydrogenase: 112703358, 112723153, 112723227, 112723240; glycine cleavage system T protein (aminomethyltransferase): 112741229, 112795927; glycine cleavage system H protein: 112741972, 112747997, 112747998, 112796691, 112800420, 112800421.

[Pentose phosphate pathway (Pentose phosphate cycle) (module M00004, complete in this genome)]
(1) beta-D-Glucose 6-phosphate => D-Glucono-1,5-lactone 6-phosphate. beta-D-Glucose 6-phosphate + NADP+ <=> D-Glucono-1,5-lactone 6-phosphate + NADPH + H+ (R02736, EC 1.1.1.363, 1.1.1.49). Catalysed by glucose-6-phosphate 1-dehydrogenase: 112695602, 112709994, 112716760, 112719628, 112726702, 112729625, 112734932, 112734940, 112744834, 112758014, 112782331, 112796799, 112798123. Alternatively: beta-D-Glucose 6-phosphate + NAD+ <=> D-Glucono-1,5-lactone 6-phosphate + NADH + H+ (R10907, EC 1.1.1.363). Catalysed by glucose-6-phosphate 1-dehydrogenase: 112695602, 112709994, 112716760, 112719628, 112726702, 112729625, 112734932, 112734940, 112744834, 112758014, 112782331, 112796799, 112798123.
(2) D-Glucono-1,5-lactone 6-phosphate => 6-Phospho-D-gluconate. D-Glucono-1,5-lactone 6-phosphate + H2O <=> 6-Phospho-D-gluconate (R02035, EC 3.1.1.31). Catalysed by 6-phosphogluconolactonase: 112705863, 112705864, 112711540, 112744223, 112750272, 112766302, 112766575, 112777375, 112801660.
(3) 6-Phospho-D-gluconate => D-Ribulose 5-phosphate. 6-Phospho-D-gluconate + NADP+ <=> D-Ribulose 5-phosphate + CO2 + NADPH + H+ (R01528, EC 1.1.1.44). Catalysed by 6-phosphogluconate dehydrogenase: 112716647, 112741775, 112744673, 112796458, 112797970. Alternatively: 6-Phospho-D-gluconate + NAD+ <=> D-Ribulose 5-phosphate + CO2 + NADH + H+ (R10221, EC 1.1.1.343). Catalysed by 6-phosphogluconate dehydrogenase: 112716647, 112741775, 112744673, 112796458, 112797970.
(4) D-Ribulose 5-phosphate <=> D-Xylulose 5-phosphate. Reaction R01529 (112697217, 112710101, 112716306, 112722513, 112755114, 112783638), as in step 13 of module M00165.
(5) From the product of step 3: D-Ribulose 5-phosphate <=> D-Ribose 5-phosphate. Reaction R01056 (112695442, 112711993, 112717849, 112735623, 112741539, 112748178, 112758256, 112775529, 112796245, 112800465), as in step 12 of module M00165.
(6) D-Ribose 5-phosphate + D-Xylulose 5-phosphate <=> Sedoheptulose 7-phosphate + D-Glyceraldehyde 3-phosphate. Reaction R01641 (112712350, 112752761, 112775378), as in step 11 of module M00165.
(7) Sedoheptulose 7-phosphate + D-Glyceraldehyde 3-phosphate <=> D-Erythrose 4-phosphate + D-Fructose 6-phosphate. Reaction R08575 (112720982, 112744996, 112798282, 112803136), as in step 9 of module M00165.
(8) D-Erythrose 4-phosphate + D-Xylulose 5-phosphate <=> D-Fructose 6-phosphate + D-Glyceraldehyde 3-phosphate. Reaction R01067 (112712350, 112752761, 112775378), as in step 7 of module M00165.
(9) D-Fructose 6-phosphate <=> alpha-D-Glucose 6-phosphate. alpha-D-Glucose 6-phosphate <=> D-Fructose 6-phosphate (R13199, EC 5.3.1.9). Catalysed by glucose-6-phosphate isomerase: 112706230, 112716334, 112764422, 112783069.
(10) alpha-D-Glucose 6-phosphate <=> beta-D-Glucose 6-phosphate (R02739, EC 5.3.1.9). Catalysed by glucose-6-phosphate isomerase: 112706230, 112716334, 112764422, 112783069.

[Glycolysis (Embden-Meyerhof pathway), glucose => pyruvate (module M00001, complete in this genome)]
(1) alpha-D-Glucose => alpha-D-Glucose 6-phosphate. ATP + alpha-D-Glucose <=> ADP + alpha-D-Glucose 6-phosphate (R01786, EC 2.7.1.1). Catalysed by hexokinase: 112696377, 112709966, 112723832, 112737171, 112738030, 112749742, 112751279, 112757127, 112758198, 112777410, 112789248, 112790180, 112801399, 112802073.
(2) alpha-D-Glucose 6-phosphate <=> D-Fructose 6-phosphate. Reaction R13199 (112706230, 112716334, 112764422, 112783069), as in step 9 of module M00004.
(3) D-Fructose 6-phosphate => D-Fructose 1,6-bisphosphate. ATP + D-Fructose 6-phosphate <=> ADP + D-Fructose 1,6-bisphosphate (R00756, EC 2.7.1.11). Catalysed by 6-phosphofructokinase 1: 112703086, 112706323, 112706609, 112711422, 112722787, 112733848, 112738012, 112747312, 112751304, 112767386, 112771622, 112772525, 112776831, 112790158, 112791741, 112799932, 112802051, 114923983.
(4) D-Fructose 1,6-bisphosphate <=> Glycerone phosphate + D-Glyceraldehyde 3-phosphate. Reaction R01068 (112696650, 112701780, 112702847, 112712024, 112728870, 112736939, 112754444, 112758867, 112764572, 112764656, 112765524, 112780016, 112789141, 112789142, 140172901), as in step 5 of module M00165.
(5) Glycerone phosphate <=> D-Glyceraldehyde 3-phosphate. Reaction R01015 (112696599, 112706703, 112754293, 112771605), as in step 4 of module M00165.
(6) D-Glyceraldehyde 3-phosphate <=> 3-Phospho-D-glyceroyl phosphate. Reaction R01061 (112697241, 112702943, 112715058, 112755141, 112769337, 112770780, 112783667, 112790380), as in step 3 of module M00165. Alternatively: Reaction R01063 (112697048, 112705728, 112754934, 112764375, 112785096, 112785966), as in step 3 of module M00165.
(7) 3-Phospho-D-glyceroyl phosphate <=> 3-Phospho-D-glycerate. Reaction R01512 (112702925, 112702930, 112716734, 112769159, 112771877, 112783438), as in step 2 of module M00165.
(8) 3-Phospho-D-glycerate <=> 2-Phospho-D-glycerate. 2-Phospho-D-glycerate <=> 3-Phospho-D-glycerate (R01518, EC 5.4.2.11, 5.4.2.12). Catalysed by 2,3-bisphosphoglycerate-dependent phosphoglycerate mutase: 112706152, 112733294, 112764732, 112791262; 2,3-bisphosphoglycerate-independent phosphoglycerate mutase: 112743904, 112797274; 2,3-bisphosphoglycerate-dependent phosphoglycerate mutase: 112720442, 112783702.
(9) 2-Phospho-D-glycerate <=> Phosphoenolpyruvate. 2-Phospho-D-glycerate <=> Phosphoenolpyruvate + H2O (R00658, EC 4.2.1.11). Catalysed by enolase 1/2/3: 112696626, 112701765, 112716235, 112751661, 112754381, 112764997, 112784093, 112801723.
(10) Phosphoenolpyruvate => Pyruvate. ATP + Pyruvate <=> ADP + Phosphoenolpyruvate (R00200, EC 2.7.1.40). Catalysed by pyruvate kinase: 112696606, 112711157, 112711539, 112711585, 112727515, 112728884, 112729011, 112741923, 112747988, 112749929, 112751461, 112751883, 112754338, 112758846, 112759042, 112761457, 112775412, 112776029, 112777374, 112789640, 112796637, 112800416, 112801207, 112801888, 112802947, 140177242.

[Citrate cycle (TCA cycle, Krebs cycle) (module M00009, complete in this genome)]
(1) Acetyl-CoA + Oxaloacetate <=> Citrate. Citrate + CoA <=> Acetyl-CoA + H2O + Oxaloacetate (R00351, EC 2.3.3.1). Catalysed by citrate synthase: 112702017, 112703011, 112719781, 112765075, 112770988, 112795415.
(2) Citrate => Isocitrate. Citrate <=> cis-Aconitate + H2O (R01325, EC 4.2.1.3). Catalysed by aconitate hydratase: 112707003, 112737529, 112747696, 112771496, 112789603, 112800303. Then: Isocitrate <=> cis-Aconitate + H2O (R01900, EC 4.2.1.3). Catalysed by aconitate hydratase: 112707003, 112737529, 112747696, 112771496, 112789603, 112800303. Alternatively: Citrate <=> Isocitrate (R01324, EC 4.2.1.3). Catalysed by aconitate hydratase: 112707003, 112737529, 112747696, 112771496, 112789603, 112800303.
(3) Isocitrate => 2-Oxoglutarate. Isocitrate + NADP+ <=> Oxalosuccinate + NADPH + H+ (R01899, EC 1.1.1.42). Catalysed by isocitrate dehydrogenase: 112702582, 112703040, 112751403, 112764704, 112771957, 112801952. Then: Oxalosuccinate <=> 2-Oxoglutarate + CO2 (R00268, EC 1.1.1.42). Catalysed by isocitrate dehydrogenase: 112702582, 112703040, 112751403, 112764704, 112771957, 112801952. Alternatively: Isocitrate + NADP+ <=> 2-Oxoglutarate + CO2 + NADPH + H+ (R00267, EC 1.1.1.42). Catalysed by isocitrate dehydrogenase: 112702582, 112703040, 112751403, 112764704, 112771957, 112801952. Alternatively: Isocitrate + NAD+ <=> 2-Oxoglutarate + CO2 + NADH + H+ (R00709, EC 1.1.1.41). Catalysed by isocitrate dehydrogenase (NAD+): 112703026, 112709995, 112712808, 112712810, 112728964, 112747664, 112760462, 112765879, 112766266, 112772418, 112776788, 112777743, 112784123, 112797153, 112800273.
(4) 2-Oxoglutarate + Enzyme N6-(lipoyl)lysine => [Dihydrolipoyllysine-residue succinyltransferase] S-succinyldihydrolipoyllysine. 2-Oxoglutarate + Thiamin diphosphate <=> 3-Carboxy-1-hydroxypropyl-ThPP + CO2 (R00621, EC 1.2.4.2). Catalysed by 2-oxoglutarate dehydrogenase E1 component: 112712294, 112744858, 112744859, 112776349, 112798147, 112798148. Then: 3-Carboxy-1-hydroxypropyl-ThPP + Enzyme N6-(lipoyl)lysine <=> [Dihydrolipoyllysine-residue succinyltransferase] S-succinyldihydrolipoyllysine + Thiamin diphosphate (R03316, EC 1.2.4.2). Catalysed by 2-oxoglutarate dehydrogenase E1 component: 112712294, 112744858, 112744859, 112776349, 112798147, 112798148. Alternatively: 2-Oxoglutarate + Enzyme N6-(lipoyl)lysine <=> [Dihydrolipoyllysine-residue succinyltransferase] S-succinyldihydrolipoyllysine + CO2 (R01700, EC 1.2.4.2). Catalysed by 2-oxoglutarate dehydrogenase E1 component: 112712294, 112744858, 112744859, 112776349, 112798147, 112798148.
(5) [Dihydrolipoyllysine-residue succinyltransferase] S-succinyldihydrolipoyllysine => Succinyl-CoA + Enzyme N6-(dihydrolipoyl)lysine. Succinyl-CoA + Enzyme N6-(dihydrolipoyl)lysine <=> CoA + [Dihydrolipoyllysine-residue succinyltransferase] S-succinyldihydrolipoyllysine (R02570, EC 2.3.1.61). Catalysed by 2-oxoglutarate dehydrogenase E2 component (dihydrolipoamide succinyltransferase): 112701941, 112720976, 112741227, 112751820, 112764089, 112795926.
(6) Enzyme N6-(dihydrolipoyl)lysine => Enzyme N6-(lipoyl)lysine. Enzyme N6-(dihydrolipoyl)lysine + NAD+ <=> Enzyme N6-(lipoyl)lysine + NADH + H+ (R07618, EC 1.8.1.4). Catalysed by dihydrolipoyl dehydrogenase: 112703358, 112723153, 112723227, 112723240.
(7) Succinyl-CoA <=> Succinate. GTP + Succinate + CoA <=> GDP + Orthophosphate + Succinyl-CoA (R00432, EC 6.2.1.4). Catalysed by succinyl-CoA synthetase alpha subunit: 112751504, 114927418; succinyl-CoA synthetase beta subunit: 112727102, 112740606. Alternatively: ITP + Succinate + CoA <=> IDP + Orthophosphate + Succinyl-CoA (R00727, EC 6.2.1.4). Catalysed by succinyl-CoA synthetase alpha subunit: 112751504, 114927418; succinyl-CoA synthetase beta subunit: 112727102, 112740606.
(8) Succinate <=> Fumarate. Quinone + Succinate <=> Hydroquinone + Fumarate (R02164, EC 1.3.5.1). Catalysed by succinate dehydrogenase (ubiquinone) flavoprotein subunit: 112749153, 112800700; succinate dehydrogenase (ubiquinone) iron-sulfur subunit: 112697258, 112744400, 112755157, 112797690; succinate dehydrogenase (ubiquinone) cytochrome b560 subunit: 112737530, 112789604; succinate dehydrogenase (ubiquinone) subunit 4: 112702729, 112727261, 112740859, 112764339, 112795578.
(9) Fumarate <=> (S)-Malate. (S)-Malate <=> Fumarate + H2O (R01082, EC 4.2.1.2). Catalysed by fumarate hydratase, class II: 112720576, 112800903.
(10) (S)-Malate <=> Oxaloacetate. (S)-Malate + NAD+ <=> Oxaloacetate + NADH + H+ (R00342, EC 1.1.1.37). Catalysed by malate dehydrogenase: 112711210, 112711212, 112726743, 112735613, 112776382, 112776383; malate dehydrogenase: 112710233, 112718423, 112722502, 112728667, 112737907, 112748103, 112790043, 112791339, 112800443.

[C4-dicarboxylic acid cycle, NAD - malic enzyme type (module M00171, complete in this genome)]
(1) Phosphoenolpyruvate => Oxaloacetate. Orthophosphate + Oxaloacetate <=> H2O + Phosphoenolpyruvate + CO2 (R00345, EC 4.1.1.31). Catalysed by phosphoenolpyruvate carboxylase: 112703613, 112707195, 112712697, 112726646, 112737759, 112737922, 112750510, 112771402, 112775370, 112789888, 112790064, 112802704.
(2) Oxaloacetate <=> L-Aspartate. L-Aspartate + 2-Oxoglutarate <=> Oxaloacetate + L-Glutamate (R00355, EC 2.6.1.1). Catalysed by aspartate aminotransferase, cytoplasmic: 112716157, 112783205; aspartate aminotransferase, mitochondrial: 112737780, 112789911, 112789912.
(3) L-Aspartate <=> Oxaloacetate. Reaction R00355 (112716157, 112783205, 112737780, 112789911, 112789912), as in step 2 of module M00171.
(4) Oxaloacetate <=> (S)-Malate. Reaction R00342 (112711210, 112711212, 112726743, 112735613, 112776382, 112776383, 112710233, 112718423, 112722502, 112728667, 112737907, 112748103, 112790043, 112791339, 112800443), as in step 10 of module M00009.
(5) (S)-Malate <=> Pyruvate. (S)-Malate + NAD+ <=> Pyruvate + CO2 + NADH + H+ (R00214, EC 1.1.1.38, 1.1.1.39). Catalysed by malate dehydrogenase (oxaloacetate-decarboxylating): 112701303; malate dehydrogenase (decarboxylating): 112702894, 112726786, 112730723, 112736379, 112744045, 112775467, 112797403.
(6) Pyruvate <=> L-Alanine. L-Alanine + 2-Oxoglutarate <=> Pyruvate + L-Glutamate (R00258, EC 2.6.1.2). Catalysed by alanine transaminase: 112726668, 112735221; glutamate--glyoxylate aminotransferase: 112749967, 112801167.
(7) L-Alanine <=> Pyruvate. Reaction R00258 (112726668, 112735221, 112749967, 112801167), as in step 6 of module M00171.
(8) Pyruvate => Phosphoenolpyruvate. ATP + Pyruvate + Orthophosphate <=> AMP + Phosphoenolpyruvate + Diphosphate (R00206, EC 2.7.9.1). Catalysed by pyruvate, orthophosphate dikinase: 112705061, 112705086, 112723015, 112723016.

[Glyoxylate cycle (module M00012, complete in this genome)]
(1) Acetyl-CoA + Oxaloacetate <=> Citrate. Reaction R00351 (112702017, 112703011, 112719781, 112765075, 112770988, 112795415), as in step 1 of module M00009.
(2) Citrate => cis-Aconitate. Reaction R01325 (112707003, 112737529, 112747696, 112771496, 112789603, 112800303), as in step 2 of module M00009.
(3) cis-Aconitate => Isocitrate. Reaction R01900 (112707003, 112737529, 112747696, 112771496, 112789603, 112800303), as in step 2 of module M00009.
(4) Isocitrate => Glyoxylate. Isocitrate <=> Succinate + Glyoxylate (R00479, EC 4.1.3.1). Catalysed by isocitrate/methylisocitrate lyase: 112737545, 112789619.
(5) Acetyl-CoA + Glyoxylate <=> (S)-Malate. (S)-Malate + CoA <=> Acetyl-CoA + H2O + Glyoxylate (R00472, EC 2.3.3.9). Catalysed by malate synthase: 112715245, 112722218, 112804858, 112804894, 114927283.
(6) (S)-Malate <=> Oxaloacetate. Reaction R00342 (112711210, 112711212, 112726743, 112735613, 112776382, 112776383, 112710233, 112718423, 112722502, 112728667, 112737907, 112748103, 112790043, 112791339, 112800443), as in step 10 of module M00009.

[C4-dicarboxylic acid cycle, NADP - malic enzyme type (module M00172, complete in this genome)]
(1) Phosphoenolpyruvate => Oxaloacetate. Reaction R00345 (112703613, 112707195, 112712697, 112726646, 112737759, 112737922, 112750510, 112771402, 112775370, 112789888, 112790064, 112802704), as in step 1 of module M00171.
(2) Oxaloacetate <=> (S)-Malate. (S)-Malate + NADP+ <=> Oxaloacetate + NADPH + H+ (R00343, EC 1.1.1.82). Catalysed by malate dehydrogenase (NADP+): 112711491, 112776877.
(3) (S)-Malate <=> Pyruvate + CO2. (S)-Malate + NADP+ <=> Pyruvate + CO2 + NADPH + H+ (R00216, EC 1.1.1.40). Catalysed by malate dehydrogenase (oxaloacetate-decarboxylating)(NADP+): 112703098, 112706333, 112738042, 112751262, 112764574, 112773049, 112775259, 112790189, 112802086, 112805382, 114924511.
(4) Pyruvate => Phosphoenolpyruvate. Reaction R00206 (112705061, 112705086, 112723015, 112723016), as in step 8 of module M00171.

[Glycine cleavage system (module M00621, complete in this genome)]
(1) Glycine + Lipoylprotein <=> [Protein]-S8-aminomethyldihydrolipoyllysine + CO2 (R03425, EC 1.4.4.2). Catalysed by glycine cleavage system P protein (glycine dehydrogenase): 112697663, 112755922.
(2) [Protein]-S8-aminomethyldihydrolipoyllysine + Tetrahydrofolate <=> Dihydrolipoylprotein + 5,10-Methylenetetrahydrofolate + Ammonia (R04125, EC 2.1.2.10). Catalysed by glycine cleavage system T protein (aminomethyltransferase): 112741229, 112795927.
(3) Dihydrolipoylprotein => Lipoylprotein. Dihydrolipoylprotein + NAD+ <=> Lipoylprotein + NADH + H+ (R03815, EC 1.8.1.4). Catalysed by dihydrolipoyl dehydrogenase: 112703358, 112723153, 112723227, 112723240.
(4) From the substrate of step 2: Glycine + Tetrahydrofolate => Ammonia + 5,10-Methylenetetrahydrofolate. Reaction R01221 (112697663, 112755922, 112703358, 112723153, 112723227, 112723240, 112741229, 112795927, 112741972, 112747997, 112747998, 112796691, 112800420, 112800421), as in step 10 of module M00532.

[Serine biosynthesis, glycerate-3P => serine (module M00020, complete in this genome)]
(1) 3-Phospho-D-glycerate => 3-Phosphonooxypyruvate. 3-Phospho-D-glycerate + NAD+ <=> 3-Phosphonooxypyruvate + NADH + H+ (R01513, EC 1.1.1.95). Catalysed by D-3-phosphoglycerate dehydrogenase / 2-oxoglutarate reductase: 112703824, 112711965, 112740807, 112773142, 112775052, 112795532.
(2) 3-Phosphonooxypyruvate => O-Phospho-L-serine. O-Phospho-L-serine + 2-Oxoglutarate <=> 3-Phosphonooxypyruvate + L-Glutamate (R04173, EC 2.6.1.52). Catalysed by phosphoserine aminotransferase: 112747661, 112800271.
(3) O-Phospho-L-serine => L-Serine. O-Phospho-L-serine + H2O <=> L-Serine + Orthophosphate (R00582, EC 3.1.3.3). Catalysed by phosphoserine phosphatase: 112716287, 112784341.

[Cysteine biosynthesis, serine => cysteine (module M00021, complete in this genome)]
(1) L-Serine => O-Acetyl-L-serine. L-Serine + Acetyl-CoA <=> O-Acetyl-L-serine + CoA (R00586, EC 2.3.1.30). Catalysed by serine O-acetyltransferase: 112701835, 112712947, 112720145, 112726440, 112733586, 112735602, 112747142, 112747156, 112747663, 112756561, 112764430, 112777784, 112783424, 112790991, 112800272, 112803828, 112805374.
(2) O-Acetyl-L-serine + Hydrogen sulfide => L-Cysteine. O-Acetyl-L-serine + Hydrogen sulfide <=> L-Cysteine + Acetate (R00897, EC 2.5.1.47). Catalysed by cysteine synthase: 112701829, 112710946, 112710947, 112721253, 112727447, 112733601, 112749873, 112750179, 112764727, 112769583, 112775834, 112784599, 112791562, 112800942, 112801267; L-3-cyanoalanine synthase/ cysteine synthase: 112726280, 112730543, 112744150, 112797478.

[Malonate semialdehyde pathway, propanoyl-CoA => acetyl-CoA (module M00013, partly present)]
(1) Propanoyl-CoA => Propenoyl-CoA. Propanoyl-CoA + Oxygen <=> Propenoyl-CoA + Hydrogen peroxide (R12356, EC 1.3.3.6). Catalysed by acyl-CoA oxidase: 112720783, 112728005, 112733299, 112737736, 112747745, 112789861, 112791264, 112796916, 112800352, 112802428.
(2) Propenoyl-CoA => 3-Hydroxypropionyl-CoA. Reaction R03045. No gene is listed for this step.
(3) 3-Hydroxypropionyl-CoA => 3-Hydroxypropanoate. 3-Hydroxypropanoate + CoA <=> 3-Hydroxypropionyl-CoA + H2O (R03158, EC 3.1.2.4). Catalysed by 3-hydroxyisobutyryl-CoA hydrolase: 112697562, 112710279, 112714984, 112726742, 112735600, 112738132, 112749373, 112749374, 112749375, 112751631, 112751632, 112755794, 112767277, 112776490, 112784407, 112790270, 112799735, 112799736, 112801742, 112803656, 112803657.
(4) 3-Hydroxypropanoate => 3-Oxopropanoate. 3-Hydroxypropanoate + NAD+ <=> 3-Oxopropanoate + NADH + H+ (R01608, EC 1.1.1.59). Catalysed by 3-hydroxyisobutyrate/3-hydroxypropionate dehydrogenase: 112741474, 112796184.
(5) 3-Oxopropanoate => Acetyl-CoA. 3-Oxopropanoate + CoA + NAD+ <=> Acetyl-CoA + CO2 + NADH + H+ (R00705, EC 1.2.1.18, 1.2.1.27). Catalysed by malonate-semialdehyde dehydrogenase (acetylating) / methylmalonate-semialdehyde dehydrogenase: 112733384, 112733823, 112791317. Alternatively: 3-Oxopropanoate + CoA + NADP+ <=> Acetyl-CoA + CO2 + NADPH + H+ (R00706, EC 1.2.1.18). Catalysed by malonate-semialdehyde dehydrogenase (acetylating) / methylmalonate-semialdehyde dehydrogenase: 112733384, 112733823, 112791317.

[Further reactions]
  Acetyl-CoA => Malonyl-CoA. ATP + Acetyl-CoA + HCO3- <=> ADP + Orthophosphate + Malonyl-CoA (R00742, EC 6.4.1.2). Catalysed by acetyl-CoA carboxylase, biotin carboxylase subunit: 112732381, 112751357, 112790756, 112802000, 112802003; acetyl-CoA carboxylase carboxyl transferase subunit alpha: 112743586, 112744068, 112796965, 112797431; acetyl-CoA carboxylase carboxyl transferase subunit beta: 112699532, 112708913, 112735409, 112757919, 112782468, 112805994, 114927263, accD (36489168); acetyl-CoA carboxylase biotin carboxyl carrier protein: 112716481, 112744272, 112744550, 112776864, 112783193, 112797580, 112797848.
  Succinate semialdehyde <=> 4-Hydroxybutanoic acid. 4-Hydroxybutanoic acid + NADP+ <=> Succinate semialdehyde + H+ + NADPH (R09281, EC 1.1.1.-). Catalysed by glyoxylate/succinic semialdehyde reductase: 112706530, 112726410, 112733328, 112771285, 114924098.
  Acetoacetyl-CoA <=> Acetyl-CoA. 2 Acetyl-CoA <=> CoA + Acetoacetyl-CoA (R00238, EC 2.3.1.9). Catalysed by acetyl-CoA C-acetyltransferase: 112706491, 112722800, 112732345, 112750545, 112764736, 112764757.
  Acetate => Acetyl-CoA. ATP + Acetate + CoA <=> AMP + Diphosphate + Acetyl-CoA (R00235, EC 6.2.1.1). Catalysed by acetyl-CoA synthetase: 112697041, 112754928; acetate/butyrate---CoA ligase: 112703390, 112723147.
  Formate + Tetrahydrofolate => 10-Formyltetrahydrofolate. Tetrahydrofolate + Formate + ATP <=> ADP + Orthophosphate + 10-Formyltetrahydrofolate (R00943, EC 6.3.4.3). Catalysed by formate--tetrahydrofolate ligase: 112712352, 112775336.
  10-Formyltetrahydrofolate => 5,10-Methenyltetrahydrofolate. 5,10-Methenyltetrahydrofolate + H2O <=> 10-Formyltetrahydrofolate + H+ (R01655, EC 3.5.4.9). Catalysed by methylenetetrahydrofolate dehydrogenase (NADP+) / methenyltetrahydrofolate cyclohydrolase: 112695812, 112727169, 112737687, 112741298, 112744050, 112756387, 112789813, 112797411.
  5,10-Methenyltetrahydrofolate => 5,10-Methylenetetrahydrofolate. 5,10-Methylenetetrahydrofolate + NADP+ <=> 5,10-Methenyltetrahydrofolate + NADPH (R01220, EC 1.5.1.5). Catalysed by methylenetetrahydrofolate dehydrogenase (NADP+) / methenyltetrahydrofolate cyclohydrolase: 112695812, 112727169, 112737687, 112741298, 112744050, 112756387, 112789813, 112797411.
  5,10-Methylenetetrahydrofolate => 5-Methyltetrahydrofolate. 5-Methyltetrahydrofolate + NAD+ <=> 5,10-Methylenetetrahydrofolate + NADH + H+ (R07168, EC 1.5.1.54). Catalysed by methylenetetrahydrofolate reductase (NADH): 112783629, 112798175.
  Oxaloacetate => Phosphoenolpyruvate. ATP + Oxaloacetate <=> ADP + Phosphoenolpyruvate + CO2 (R00341, EC 4.1.1.49). Catalysed by phosphoenolpyruvate carboxykinase (ATP): 112706288, 112747386, 112765975, 112799999.
  D-Ribose 5-phosphate <=> 5-Phospho-alpha-D-ribose 1-diphosphate. ATP + D-Ribose 5-phosphate <=> AMP + 5-Phospho-alpha-D-ribose 1-diphosphate (R01049, EC 2.7.6.1). Catalysed by ribose-phosphate pyrophosphokinase: 112730932, 112747976, 112776535, 112800414.
  2-Oxoglutarate <=> L-Glutamate. L-Glutamate + NADP+ + H2O <=> 2-Oxoglutarate + Ammonia + NADPH + H+ (R00248, EC 1.4.1.3). Catalysed by glutamate dehydrogenase (NAD(P)+): 112696998, 112716863, 112720745, 112754873, 112784327, 112801963.
  Pyruvate => Acetyl-CoA. Pyruvate + CoA + NAD+ <=> Acetyl-CoA + CO2 + NADH + H+ (R00209, EC 1.2.1.104). Catalysed by pyruvate dehydrogenase E1 component subunit alpha: 112695259, 112726596, 112733985, 112734444, 112750108, 112758560, 112791853, 112801018; pyruvate dehydrogenase E1 component subunit beta: 112710629, 112714326, 112734764, 112744078, 112776472, 112783023, 112792528, 112797447; dihydrolipoyl dehydrogenase: 112703358, 112723153, 112723227, 112723240; pyruvate dehydrogenase E2 component (dihydrolipoyllysine-residue acetyltransferase): 112710461, 112711538, 112712103, 112712551, 112775659, 112775662, 112775881, 112780004.
  Butanoyl-CoA => Crotonoyl-CoA. Butanoyl-CoA + FAD <=> FADH2 + Crotonoyl-CoA (R01175, EC 1.3.3.6). Catalysed by acyl-CoA oxidase: 112720783, 112728005, 112733299, 112737736, 112747745, 112789861, 112791264, 112796916, 112800352, 112802428.
  (S)-3-Hydroxybutanoyl-CoA <=> Acetoacetyl-CoA. (S)-3-Hydroxybutanoyl-CoA + NADP+ <=> Acetoacetyl-CoA + NADPH + H+ (R01976, EC 1.1.1.157). Catalysed by 3-hydroxybutyryl-CoA dehydrogenase: 112737983, 112790126.
  D-Glyceraldehyde 3-phosphate => 3-Phospho-D-glycerate. D-Glyceraldehyde 3-phosphate + NADP+ + H2O <=> 3-Phospho-D-glycerate + NADPH + H+ (R01058, EC 1.2.1.9). Catalysed by glyceraldehyde-3-phosphate dehydrogenase (NADP+): 112697555, 112700528, 112723417, 112755780.
  2-Oxoglutarate => Succinyl-CoA. 2-Oxoglutarate + CoA + NAD+ <=> Succinyl-CoA + CO2 + NADH + H+ (R08549, EC 1.2.1.105). Catalysed by 2-oxoglutarate dehydrogenase E1 component: 112712294, 112744858, 112744859, 112776349, 112798147, 112798148; dihydrolipoyl dehydrogenase: 112703358, 112723153, 112723227, 112723240; 2-oxoglutarate dehydrogenase E2 component (dihydrolipoamide succinyltransferase): 112701941, 112720976, 112741227, 112751820, 112764089, 112795926.
  alpha-D-Glucose 6-phosphate <=> beta-D-Fructose 6-phosphate (R02740, EC 5.3.1.9). Catalysed by glucose-6-phosphate isomerase: 112706230, 112716334, 112764422, 112783069.
  L-Serine => Ammonia + Pyruvate. L-Serine <=> Pyruvate + Ammonia (R00220, EC 4.3.1.19). Catalysed by threonine dehydratase: 112728894, 112759169.
  Formate => CO2. Formate + NAD+ <=> H+ + CO2 + NADH (R00519, EC 1.17.1.9). Catalysed by formate dehydrogenase: 112750796, 112802465.
  D-Gluconic acid => 6-Phospho-D-gluconate. ATP + D-Gluconic acid <=> ADP + 6-Phospho-D-gluconate (R01737, EC 2.7.1.12). Catalysed by gluconokinase: 112740933, 112749777, 112795653, 112801366.
  Formaldehyde => Formate. S-Formylglutathione + H2O <=> Formate + Glutathione (R00527, EC 3.1.2.12). Catalysed by S-formylglutathione hydrolase: 112695996, 112755671.
  Formaldehyde => Formate. S-(Hydroxymethyl)glutathione + NAD+ <=> S-Formylglutathione + NADH + H+ (R06983, EC 1.1.1.284). Catalysed by S-(hydroxymethyl)glutathione dehydrogenase / alcohol dehydrogenase: 112695146, 112702177, 112702179, 112706196, 112727170, 112736966, 112737263, 112737264, 112737265, 112737266, 112737267, 112741294, 112743075, 112758806, 112762672, 112766771, 112767018, 112770509, 112777423, 112778727, 112789111, 112789336, 112789337, 112789338, 112789339, 112797281.
  Formamide => Formate + Ammonia. Formamide + H2O <=> Formate + Ammonia (R00524, EC 3.5.1.49). Catalysed by formamidase: 112720640, 112800246.

[Modules complete in this genome]
  Serine biosynthesis, glycerate-3P => serine (M00020)
  Cysteine biosynthesis, serine => cysteine (M00021)
  Citrate cycle, first carbon oxidation, oxaloacetate => 2-oxoglutarate (M00010)
  Citrate cycle, second carbon oxidation, 2-oxoglutarate => oxaloacetate (M00011)
  Glyoxylate cycle (M00012)
  Glycolysis, core module involving three-carbon compounds (M00002)
  Pentose phosphate pathway (Pentose phosphate cycle) (M00004)
  PRPP biosynthesis, ribose-5P => PRPP (M00005)
  Pentose phosphate pathway, oxidative phase, glucose-6P => ribulose-5P (M00006)
  Glycolysis (Embden-Meyerhof pathway), glucose => pyruvate (M00001)
  Pentose phosphate pathway, non-oxidative phase, fructose-6P => ribose-5P (M00007)
  Citrate cycle (TCA cycle, Krebs cycle) (M00009)
  C4-dicarboxylic acid cycle, phosphoenolpyruvate carboxykinase type (M00170)
  C4-dicarboxylic acid cycle, NAD - malic enzyme type (M00171)
  C4-dicarboxylic acid cycle, NADP - malic enzyme type (M00172)
  Glycine cleavage system (M00621)
  Photorespiration (M00532)
  CAM (Crassulacean acid metabolism), dark (M00168)
  Pyruvate oxidation, pyruvate => acetyl-CoA (M00307)
  Reductive pentose phosphate cycle (Calvin cycle) (M00165)
  CAM (Crassulacean acid metabolism), light (M00169)
